One subsystem of SRR9222247.asm1 (Gibbons-Lab/2021_microbiome_course_data), a genome-scale metabolic model of an organism or community that the file does not name: 6 reactions and 2 genes.
The model file names no subsystems; reactions are grouped by the subsystem or pathway that their identifiers have in BiGG, VMH, KEGG or MetaCyc, so a group may be only a fragment of its pathway.

reaction | equation | compartment | EC | gene rule | PMID
CHOLINE-SULFATASE-RXN | Choline sulfate + H2O -> Choline + H+ + Sulfate | cytosol | 3.1.6.6 | k79_48_8 | -
Creatinase | Creatine cytosol + H2O -> Sarcosine + Urea | cytosol | - | k79_48_37 | -
Carnitine 3 dehydrogenase | L-Carnitine + Nicotinamide adenine dinucleotide -> 3 dehydrocarnitine + H+ + Nicotinamide adenine dinucleotide - reduced | cytosol | - | - | -
3 oxoacid CoA transferase  Succinyl CoA dehydrocarnitine | 3 dehydrocarnitine + Succinyl-CoA -> 3 dehydrocarnitine coenzyme A + Succinate | cytosol | - | - | -
Glycine betaine CoA C acetyltransferase | Coenzyme A + 3 dehydrocarnitine coenzyme A <-> Acetyl-CoA + Glycine betaine coenzyme A | cytosol | - | - | -
Glycine betaine CoA thioesterase | Glycine betaine coenzyme A + H2O -> Coenzyme A + Glycine betaine + H+ | cytosol | - | - | -

Subsystem: Alternate Carbon and Nitrogen source, Amines and Polyamines Metabolism